One subsystem of blankName (saracardoso/Metabolic_Models), a genome-scale metabolic model of Homo sapiens: 572 reactions and 55 genes (part 2 of 4).

reaction | equation | compartment | EC | gene rule | PMID
3HSMVitr | 3'-hydroxy-simvastatin-lactone form [endoplasmic reticulum] → 3'-hydroxy-simvastatin-lactone form [cytosol] | several | - | - | - Closed in the default model.
conversion of 3-hydroxy simvastatin lactone to acid form | H2O + 3'-hydroxy-simvastatin-lactone form → H+ + 3'-hydroxy-simvastatin-acid form | cytosol | 3.1.1.2 | PON3 | 1976071, 9321523 Closed in the default model.
efflux of 3-hydroxy-simvastatin-acid form into bile | ATP [cytosol] + H2O [cytosol] + 3'-hydroxy-simvastatin-acid form [cytosol] → ADP [cytosol] + H+ [cytosol] + Pi [cytosol] + 3'-hydroxy-simvastatin-acid form [extracellular] | several | - | - | - Closed in the default model.
6HSMVitr | 6'-beta-hydroxy simvastatin lactone [endoplasmic reticulum] → 6'-beta-hydroxy simvastatin lactone [cytosol] | several | - | - | - Closed in the default model.
conversion of 6-beta-hydroxy simvastatin lactone to acid form | H2O + 6'-beta-hydroxy simvastatin lactone → H+ + 6'-beta-hydroxy simvastatin acid | cytosol | 3.1.1.2 | PON3 | 1976071, 9321523 Closed in the default model.
efflux of 6-beta-hydroxy simvastatin acid into bile | ATP [cytosol] + H2O [cytosol] + 6'-beta-hydroxy simvastatin acid [cytosol] → ADP [cytosol] + H+ [cytosol] + Pi [cytosol] + 6'-beta-hydroxy simvastatin acid [extracellular] | several | - | - | - Closed in the default model.
oxidation of simvastatin to 6-exomethylene lactone form | H+ + NADPH + O2 + simvastatin lactone form → 2 H2O + NADP+ + 6'-exomethylene-simvastatin-lactone form | endoplasmic reticulum | 1.14.13.-, 1.14.14.1 | CYP2D6 or CYP3A5 or CYP2C8 or CYP3A4 | 9321523, 9804052, 1976071, 1971563, 15998357, 9217719, 16388406 Closed in the default model.
oxidation of 6-exomethylene simvastatin to 6-beta-hydroxy carboxy simvastatin lactone form | NADPH + 2 O2 + 6'-exomethylene-simvastatin-lactone form → H2O2 + NADP+ + 6'-beta-carboxy-simvastatin-lactone form | endoplasmic reticulum | 1.14.13.-, 1.14.14.1 | CYP2D6 or CYP3A5 or CYP2C8 or CYP3A4 | 9321523, 9804052, 1976071, 1971563, 15998357, 9217719, 16388406 Closed in the default model.
oxidation of 6-exomethylene simvastatin to 6-beta-hydroxy methyl simvastatin | H+ + H2O + NADPH + O2 + 6'-exomethylene-simvastatin-lactone form → H2O2 + NADP+ + 6'-beta-hydroxy-methyl-simvastatin-lactone form | endoplasmic reticulum | 1.14.13.-, 1.14.14.1 | CYP2D6 or CYP3A5 or CYP2C8 or CYP3A4 | 9321523, 9804052, 1976071, 1971563, 15998357, 9217719, 16388406 Closed in the default model.
SMVACIDitr | simvastatin dihydroxy acid form [cytosol] → simvastatin dihydroxy acid form [endoplasmic reticulum] | several | - | - | - Closed in the default model.
glucuronidation of the open acid form of simvastatin | UDP-glucuronate + simvastatin dihydroxy acid form → UDP + simvastatin-acyl-glucuronide | endoplasmic reticulum | 2.4.1.17 | UGT1A1 or UGT1A3 | 11950779
beta-glucuronidation of simvastatin-acyl-glucuronide to simvastatin dihydroxy acid form | H2O + simvastatin-acyl-glucuronide → glucuronate + H+ + simvastatin dihydroxy acid form | endoplasmic reticulum | 3.2.1.31 | GUSB | 11950779
spontaneous conversion of glucuronide to lactone form of simvastatin | simvastatin-acyl-glucuronide → glucuronate + simvastatin lactone form | endoplasmic reticulum | - | - | 11950779 Closed in the default model.
isomerization of pravastatin to 3-alpha-iso-pravastatin in hepatocytes | pravastatin → 3-alpha-iso-pravastatin | cytosol | - | - | 9929499, 1680649, 11192473, 9804052 Closed in the default model.
efflux of 3-alpha-iso-pravastatin into bile | ATP [cytosol] + H2O [cytosol] + 3-alpha-iso-pravastatin [cytosol] → ADP [cytosol] + H+ [cytosol] + Pi [cytosol] + 3-alpha-iso-pravastatin [extracellular] | several | - | ABCC2 or ABCB11 or ABCG2 | 16714062, 17177112 Closed in the default model.
uptake of 3-alpha-iso-pravastatin by hepatocytes | HCO3- [cytosol] + 3-alpha-iso-pravastatin [extracellular] → HCO3- [extracellular] + 3-alpha-iso-pravastatin [cytosol] | several | - | SLCO1B1 or SLCO2B1 | 17177112 Closed in the default model.
3-alpha-iso-pravastatin exit into portal blood | 3-alpha-iso-pravastatin [cytosol] → 3-alpha-iso-pravastatin [extracellular] | several | - | - | 11192473 Closed in the default model.
isomerization of pravastatin to 6-epi-pravastatin in hepatocytes | pravastatin → 6-epipravastatin | cytosol | - | - | 9929499, 1680649, 11192473, 9804052 Closed in the default model.
efflux of 6-epipravastatin into bile | ATP [cytosol] + H2O [cytosol] + 6-epipravastatin [cytosol] → ADP [cytosol] + H+ [cytosol] + Pi [cytosol] + 6-epipravastatin [extracellular] | several | - | ABCC2 or ABCB11 or ABCG2 | 16714062, 17177112 Closed in the default model.
uptake of 6-epi-pravastatin by hepatocytes | HCO3- [cytosol] + 6-epipravastatin [extracellular] → HCO3- [extracellular] + 6-epipravastatin [cytosol] | several | - | SLCO1B1 or SLCO2B1 | 17177112 Closed in the default model.
6-epi-pravastatin exit into portal blood | 6-epipravastatin [cytosol] → 6-epipravastatin [extracellular] | several | - | - | 11192473 Closed in the default model.
pravastatin efflux into lumen for excretion into feces | ATP [cytosol] + H2O [cytosol] + pravastatin [cytosol] → ADP [cytosol] + H+ [cytosol] + Pi [cytosol] + pravastatin [extracellular] | several | - | ABCC2 or ABCG2 | 17177112 Closed in the default model.
uptake of pravastatin by enterocytes via proton coupled mechanism | H+ [extracellular] + pravastatin [extracellular] → H+ [cytosol] + pravastatin [cytosol] | several | - | - | 11192473, 1680649, 11192473 Closed in the default model.
pravastatin exit into portal blood | pravastatin [cytosol] → pravastatin [extracellular] | several | - | - | 11192473 Closed in the default model.
PVSitr | pravastatin [cytosol] ⇌ pravastatin [endoplasmic reticulum] | several | - | - | -
conversion of pravastatin to 3-alpha-5-beta-dihydroxy pravastatin in entercoytes | H+ + 2 NADPH + 2 O2 + pravastatin → 2 H2O + 2 NADP+ + 3'-alpha,5'beta-dihydroxy-pravastatin / 3'-alpha5'beta6'beta-trihydroxy pravastatin | endoplasmic reticulum | 1.14.13.- | CYP3A4 | 9929499, 1680649, 9804052, 11192473 Closed in the default model.
35DHPVSitr | 3'-alpha,5'beta-dihydroxy-pravastatin / 3'-alpha5'beta6'beta-trihydroxy pravastatin [endoplasmic reticulum] → 3'-alpha,5'beta-dihydroxy-pravastatin / 3'-alpha5'beta6'beta-trihydroxy pravastatin [cytosol] | several | - | - | - Closed in the default model.
3-alpha-5-beta-dihydroxy pravastatin exit into portal blood | 3'-alpha,5'beta-dihydroxy-pravastatin / 3'-alpha5'beta6'beta-trihydroxy pravastatin [cytosol] → 3'-alpha,5'beta-dihydroxy-pravastatin / 3'-alpha5'beta6'beta-trihydroxy pravastatin [extracellular] | several | - | - | 11192473 Closed in the default model.
uptake of 3-alpha-5-beta-dihydroxy pravastatin by hepatocytes | HCO3- [cytosol] + 3'-alpha,5'beta-dihydroxy-pravastatin / 3'-alpha5'beta6'beta-trihydroxy pravastatin [extracellular] → HCO3- [extracellular] + 3'-alpha,5'beta-dihydroxy-pravastatin / 3'-alpha5'beta6'beta-trihydroxy pravastatin [cytosol] | several | - | SLCO1B1 or SLCO2B1 | 17177112 Closed in the default model.
oxidation of pravastatin to 3-hydroxy pravastatin in hepatocytes | H+ + NADPH + O2 + pravastatin → H2O + NADP+ + 3'-S-hydroxy-pravastatin | endoplasmic reticulum | 1.14.13.-, 1.14.13.30 | CYP3A4 or CYP4F2 or CYP4F3 | 9929499, 1680649, 9804052, 11192473 Closed in the default model.
3HPVSitr | 3'-S-hydroxy-pravastatin [endoplasmic reticulum] → 3'-S-hydroxy-pravastatin [cytosol] | several | - | - | - Closed in the default model.
efflux of 3-S-hydroxy-pravastatin into bile | ATP [cytosol] + H2O [cytosol] + 3'-S-hydroxy-pravastatin [cytosol] → ADP [cytosol] + H+ [cytosol] + Pi [cytosol] + 3'-S-hydroxy-pravastatin [extracellular] | several | - | ABCC2 or ABCB11 or ABCG2 | 16714062, 17177112 Closed in the default model.
3-hydroxy pravastatin exit into portal blood | 3'-S-hydroxy-pravastatin [cytosol] → 3'-S-hydroxy-pravastatin [extracellular] | several | - | - | 11192473 Closed in the default model.
3HPVSCOAhc | ATP + CoA + 3'-S-hydroxy-pravastatin → AMP + PPi + 3'-S-hydroxy-pravastatin-CoA | cytosol | - | - | -
3HPVSCOAitm | 3'-S-hydroxy-pravastatin-CoA [mitochondria] ⇌ 3'-S-hydroxy-pravastatin-CoA [cytosol] | several | - | - | -
3HPVSCOAitx | 3'-S-hydroxy-pravastatin-CoA [cytosol] → 3'-S-hydroxy-pravastatin-CoA [peroxisome] | several | - | - | - Closed in the default model.
beta oxidation of 3-S-hydroxy-pravastatin-CoA to tetranor-CoA in hepatocytes, peroxisomes | 2 CoA + 2 H2O + 2 NAD+ + O2 + 3'-S-hydroxy-pravastatin-CoA → 2 acetyl-CoA + 2 H+ + 2 H2O2 + 2 NADH + 3'-S-hydroxy-pravastatin-tetranor-CoA | peroxisome | 1.3.3.6, 4.2.1.17, 1.1.1.35, 2.3.1.16 | ACAA1 or EHHADH or HSD17B4 or ACOX1 | 1680649 Closed in the default model.
3HPVSTETCOAitx | 3'-S-hydroxy-pravastatin-tetranor-CoA [peroxisome] → 3'-S-hydroxy-pravastatin-tetranor-CoA [cytosol] | several | - | - | - Closed in the default model.
oxidation of pravastatin to desacyl pravastatin in hepatocytes | 6 H+ + NADPH + 5 SAH + pravastatin → 2 H2O + NADP+ + 5 SAM + desacyl dehydro-pravastatin | endoplasmic reticulum | 1.14.13.- | CYP3A4 | 9929499, 1680649, 9804052, 11192474
DSPVSitr | desacyl dehydro-pravastatin [endoplasmic reticulum] ⇌ desacyl dehydro-pravastatin [cytosol] | several | - | - | -
efflux of desacyl dehydro-pravastatin into bile | ATP [cytosol] + H2O [cytosol] + desacyl dehydro-pravastatin [cytosol] → ADP [cytosol] + H+ [cytosol] + Pi [cytosol] + desacyl dehydro-pravastatin [extracellular] | several | - | ABCC2 or ABCB11 or ABCG2 | 16714062, 17177112 Closed in the default model.
exit of desacyl dehydro-pravastatin into hepatic vein | desacyl dehydro-pravastatin [cytosol] ⇌ desacyl dehydro-pravastatin [extracellular] | several | - | - | 1680649, 11192473, 9804052, 16714062, 18563955
glucuronidation of pravastatin in hepatocytes | UDP-glucuronate + pravastatin → H+ + UDP + pravastatin glucuronide | endoplasmic reticulum | - | - | 1680649, 11950779 Closed in the default model.
PVSGLUCitr | pravastatin glucuronide [endoplasmic reticulum] → pravastatin glucuronide [cytosol] | several | - | - | - Closed in the default model.
efflux of pravastatin glucuronide into bile | ATP [cytosol] + H2O [cytosol] + pravastatin glucuronide [cytosol] → ADP [cytosol] + H+ [cytosol] + Pi [cytosol] + pravastatin glucuronide [extracellular] | several | - | ABCC2 or ABCB11 or ABCG2 | 16714062, 17177112 Closed in the default model.
exit of pravastatin glucuronide into hepatic vein | pravastatin glucuronide [cytosol] → pravastatin glucuronide [extracellular] | several | - | - | 1680649, 11192473, 9804052, 16714062, 18563955 Closed in the default model.
formation of triol metabolite of pravastatin in hepatocytes | 2 H+ + 2 NADPH + 2 O2 + pravastatin → H2O2 + 2 NADP+ + triol metabolite of pravastatin | endoplasmic reticulum | 1.14.13.- | CYP3A4 | 9929499, 1680649, 9804052, 11192474 Closed in the default model.
oxidation of triol metabolite to 3-keto-5,6,-dihydroxy-pravastatin in hepatocytes | H+ + NADPH + O2 + triol metabolite of pravastatin → 2 H2O + NADP+ + 3-keto-5,6,-dihydroxy-pravastatin | endoplasmic reticulum | 1.14.13.- | CYP3A4 | 9929499, 1680649, 9804052, 11192474 Closed in the default model.
56DHPVSitr | 3-keto-5,6,-dihydroxy-pravastatin [endoplasmic reticulum] → 3-keto-5,6,-dihydroxy-pravastatin [cytosol] | several | - | - | - Closed in the default model.
efflux of 3-keto-5,6,-dihydroxy-pravastatin into bile | ATP [cytosol] + H2O [cytosol] + 3-keto-5,6,-dihydroxy-pravastatin [cytosol] → ADP [cytosol] + H+ [cytosol] + Pi [cytosol] + 3-keto-5,6,-dihydroxy-pravastatin [extracellular] | several | - | ABCC2 or ABCB11 or ABCG2 | 16714062, 17177112 Closed in the default model.
exit of 3-keto-5,6,-dihydroxy-pravastatin into hepatic vein | 3-keto-5,6,-dihydroxy-pravastatin [cytosol] → 3-keto-5,6,-dihydroxy-pravastatin [extracellular] | several | - | - | 1680649, 11192473, 9804052, 16714062, 18563955 Closed in the default model.
TRIPVSitr | triol metabolite of pravastatin [endoplasmic reticulum] → triol metabolite of pravastatin [cytosol] | several | - | - | - Closed in the default model.
efflux of triol metabolite of pravastatin into bile | ATP [cytosol] + H2O [cytosol] + triol metabolite of pravastatin [cytosol] → ADP [cytosol] + H+ [cytosol] + Pi [cytosol] + triol metabolite of pravastatin [extracellular] | several | - | ABCC2 or ABCB11 or ABCG2 | 16714062, 17177112 Closed in the default model.
exit of triol metabolite of pravastatin into hepatic vein | triol metabolite of pravastatin [cytosol] → triol metabolite of pravastatin [extracellular] | several | - | - | 1680649, 11192473, 9804052, 16714062, 18563955 Closed in the default model.
conversion of lactone to acid form of atorvastatin in hepatocytes | H2O + atorvastatin-lactone → H+ + atorvastatin-acid | cytosol | 3.1.1.2 | PON3 | 11038166, 14531725, 11950779 Closed in the default model.
uptake of atorvastatin by enterocytes by MCT1 | H+ [extracellular] + atorvastatin-acid [extracellular] ⇌ H+ [cytosol] + atorvastatin-acid [cytosol] | several | - | SLC16A1 | 10751037, 14695265, 9639576
efflux of atorvastatin acid by P-gp from the enterocytes into lumen | ATP [cytosol] + H2O [cytosol] + atorvastatin-acid [cytosol] → ADP [cytosol] + H+ [cytosol] + Pi [cytosol] + atorvastatin-acid [extracellular] | several | 3.6.3.44 | ABCB1 | 10751037, 15616150
uptake of atorvastatin by enterocytes | HCO3- [cytosol] + atorvastatin-acid [extracellular] → HCO3- [extracellular] + atorvastatin-acid [cytosol] | several | - | SLCO2B1 | - Closed in the default model.
lactonization of atorvastatin in hepatocytes | ATP + atorvastatin-acid → AMP + PPi + atorvastatin-lactone | cytosol | - | - | 11038166, 14531725, 11950779 Closed in the default model.
efflux of atorvastatin lactone by P-gp from the enterocytes into lumen | ATP [cytosol] + H2O [cytosol] + atorvastatin-lactone [cytosol] → ADP [cytosol] + H+ [cytosol] + Pi [cytosol] + atorvastatin-lactone [extracellular] | several | 3.6.3.44 | ABCB1 | 15616150
passive diffusion of atorvastatin lactone into hepatocytes | atorvastatin-lactone [extracellular] → atorvastatin-lactone [cytosol] | several | - | - | 21710988, 14531725 Closed in the default model.
ATVLACitr | atorvastatin-lactone [cytosol] → atorvastatin-lactone [endoplasmic reticulum] | several | - | - | - Closed in the default model.
oxidation of atorvastatin lactone to 2-hydroxy-atorvastatin-lactone in hepatocytes | H+ + NADPH + O2 + atorvastatin-lactone → H2O + NADP+ + 2-hydroxy-atorvastatin-lactone / ortho-hydroxy-atorvastatin lactone | endoplasmic reticulum | 1.14.13.-, 1.14.14.1 | CYP3A5 or CYP3A4 | 14531725, 9804052, 12036392, 15998357, 16388406, 18720283 Closed in the default model.
glucuronidation of 2-hydroxy-atorvastatin-lactone in hepatocytes | UDP-glucuronate + 2-hydroxy-atorvastatin-lactone / ortho-hydroxy-atorvastatin lactone → H+ + UDP + 2-hydroxy-atorvastatin-lactone-glucuronide | endoplasmic reticulum | 2.4.1.17 | UGT1A3 or UGT1A4 | 17470524, 16258024 Closed in the default model.
2HATVLACGLUCitr | 2-hydroxy-atorvastatin-lactone-glucuronide [endoplasmic reticulum] → 2-hydroxy-atorvastatin-lactone-glucuronide [cytosol] | several | - | - | - Closed in the default model.
efflux of 2-hydroxy-atorvastatin-lactone-glucuronide into bile | ATP [cytosol] + H2O [cytosol] + 2-hydroxy-atorvastatin-lactone-glucuronide [cytosol] → ADP [cytosol] + H+ [cytosol] + Pi [cytosol] + 2-hydroxy-atorvastatin-lactone-glucuronide [extracellular] | several | - | ABCC2 or ABCB1 | 17470524, 16258024 Closed in the default model.
oxidation of atorvastatin lactone to 4-hydroxy-atorvastatin-lactone in hepatocytes | H+ + NADPH + O2 + atorvastatin-lactone → H2O + NADP+ + 4-hydroxy-atorvastatin-lactone / para-hydroxy-atorvastatin lactone | endoplasmic reticulum | 1.14.13.-, 1.14.14.1 | CYP3A5 or CYP3A4 | 14531725, 9804052, 12036392, 15998357, 16388406, 18720283 Closed in the default model.
4HATVLACitr | 4-hydroxy-atorvastatin-lactone / para-hydroxy-atorvastatin lactone [endoplasmic reticulum] → 4-hydroxy-atorvastatin-lactone / para-hydroxy-atorvastatin lactone [cytosol] | several | - | - | - Closed in the default model.
conversion of 4-hydroxy-atorvastatin-lactone to its acid form in hepatocytes | H2O + 4-hydroxy-atorvastatin-lactone / para-hydroxy-atorvastatin lactone → H+ + 4-hydroxy-atorvastatin-acid / para-hydroxy-atorvastatin acid | cytosol | 3.1.1.2 | PON3 | 11038166, 14531725, 11950779 Closed in the default model.
efflux of 4-hydroxy-atorvastatin-acid into bile | ATP [cytosol] + H2O [cytosol] + 4-hydroxy-atorvastatin-acid / para-hydroxy-atorvastatin acid [cytosol] → ADP [cytosol] + H+ [cytosol] + Pi [cytosol] + 4-hydroxy-atorvastatin-acid / para-hydroxy-atorvastatin acid [extracellular] | several | - | ABCC2 or ABCB1 | 17470524, 16258024 Closed in the default model.
uptake of 4-hydroxy-atorvastatin-acid into hepatocytes | HCO3- [cytosol] + 4-hydroxy-atorvastatin-acid / para-hydroxy-atorvastatin acid [extracellular] → HCO3- [extracellular] + 4-hydroxy-atorvastatin-acid / para-hydroxy-atorvastatin acid [cytosol] | several | - | SLCO1B1 or SLCO2B1 | - Closed in the default model.
efflux of 4-hydroxy-atorvastatin-acid into portal blood | 4-hydroxy-atorvastatin-acid / para-hydroxy-atorvastatin acid [cytosol] → 4-hydroxy-atorvastatin-acid / para-hydroxy-atorvastatin acid [extracellular] | several | - | - | 14531725, 9804052, 12036392, 18720283 Closed in the default model.
conversion of 4-hydroxy-atorvastatin-lactone to its acid form in hepatocytes | ATP + 4-hydroxy-atorvastatin-acid / para-hydroxy-atorvastatin acid → AMP + PPi + 4-hydroxy-atorvastatin-lactone / para-hydroxy-atorvastatin lactone | cytosol | - | - | 11038166, 14531725, 11950779 Closed in the default model.
efflux of 4-hydroxy-atorvastatin-lactone into bile | ATP [cytosol] + H2O [cytosol] + 4-hydroxy-atorvastatin-lactone / para-hydroxy-atorvastatin lactone [cytosol] → ADP [cytosol] + H+ [cytosol] + Pi [cytosol] + 4-hydroxy-atorvastatin-lactone / para-hydroxy-atorvastatin lactone [extracellular] | several | - | ABCC2 or ABCB1 | 17470524, 16258024 Closed in the default model.
uptake of 4-hydroxy-atorvastatin-lactone into hepatocytes | HCO3- [cytosol] + 4-hydroxy-atorvastatin-lactone / para-hydroxy-atorvastatin lactone [extracellular] → HCO3- [extracellular] + 4-hydroxy-atorvastatin-lactone / para-hydroxy-atorvastatin lactone [cytosol] | several | - | SLCO1B1 or SLCO2B1 | - Closed in the default model.
efflux of 4-hydroxy-atorvastatin-lactone into portal blood | 4-hydroxy-atorvastatin-lactone / para-hydroxy-atorvastatin lactone [cytosol] → 4-hydroxy-atorvastatin-lactone / para-hydroxy-atorvastatin lactone [extracellular] | several | - | - | 14531725, 9804052, 12036392, 18720283 Closed in the default model.
glucuronidation of atorvastatin lactone to atorvastain lactone ether glucuronide (G3) in hepatocytes | UDP-glucuronate + atorvastatin-lactone → H+ + UDP + atorvastatin-lactone-ether-glucuronide / G3 | endoplasmic reticulum | 2.4.1.17 | UGT2B7 or UGT1A1 or UGT1A8 or UGT1A3 or UGT1A4 | 17470524 Closed in the default model.
spontaneous conversion of atorvastain lactone ether glucuronide (G3) to atorvastatin-lactone in hepatocytes | H2O + atorvastatin-lactone-ether-glucuronide / G3 → glucuronate + atorvastatin-lactone | endoplasmic reticulum | - | - | 17470524 Closed in the default model.
ATVACIDitr | atorvastatin-acid [cytosol] → atorvastatin-acid [endoplasmic reticulum] | several | - | - | - Closed in the default model.
oxidation of atorvastatin acid to 2-hydroxy-atorvastatin-acid in hepatocytes | H+ + NADPH + O2 + atorvastatin-acid → H2O + NADP+ + 2-hydroxy-atorvastatin-acid / ortho-hydroxy-atorvastatin acid | endoplasmic reticulum | 1.14.13.-, 1.14.14.1 | CYP3A5 or CYP2C8 or CYP3A4 | 14531725, 9804052, 12036392, 15998357, 16388406, 18720283 Closed in the default model.
glucuronidation of 2-hydroxy-atorvastatin-acid in hepatocytes | UDP-glucuronate + 2-hydroxy-atorvastatin-acid / ortho-hydroxy-atorvastatin acid → UDP + 2-hydroxy-atorvastatin-acyl-glucuronide | endoplasmic reticulum | 2.4.1.17 | UGT1A3 or UGT1A4 | 17470524, 16258024 Closed in the default model.
2HATVACIDGLUCitr | 2-hydroxy-atorvastatin-acyl-glucuronide [endoplasmic reticulum] → 2-hydroxy-atorvastatin-acyl-glucuronide [cytosol] | several | - | - | - Closed in the default model.
efflux of 2-hydroxy-atorvastatin-acyl-glucuronide into bile | ATP [cytosol] + H2O [cytosol] + 2-hydroxy-atorvastatin-acyl-glucuronide [cytosol] → ADP [cytosol] + H+ [cytosol] + Pi [cytosol] + 2-hydroxy-atorvastatin-acyl-glucuronide [extracellular] | several | - | ABCC2 or ABCB1 | 17470524, 16258024 Closed in the default model.
2HATVACIDitr | 2-hydroxy-atorvastatin-acid / ortho-hydroxy-atorvastatin acid [endoplasmic reticulum] → 2-hydroxy-atorvastatin-acid / ortho-hydroxy-atorvastatin acid [cytosol] | several | - | - | - Closed in the default model.
conversion of 2-hydroxy-atorvastatin-acid to its lactone form in hepatocytes | ATP + 2-hydroxy-atorvastatin-acid / ortho-hydroxy-atorvastatin acid → AMP + PPi + 2-hydroxy-atorvastatin-lactone / ortho-hydroxy-atorvastatin lactone | cytosol | - | - | 11038166, 14531725, 11950779 Closed in the default model.
conversion of 2-hydroxy-atorvastatin-lactone to its acid form in hepatocytes | H2O + 2-hydroxy-atorvastatin-lactone / ortho-hydroxy-atorvastatin lactone → H+ + 2-hydroxy-atorvastatin-acid / ortho-hydroxy-atorvastatin acid | cytosol | 3.1.1.2 | PON3 | 11038166, 14531725, 11950779 Closed in the default model.
efflux of 2-hydroxy-atorvastatin-acid into bile | ATP [cytosol] + H2O [cytosol] + 2-hydroxy-atorvastatin-acid / ortho-hydroxy-atorvastatin acid [cytosol] → ADP [cytosol] + H+ [cytosol] + Pi [cytosol] + 2-hydroxy-atorvastatin-acid / ortho-hydroxy-atorvastatin acid [extracellular] | several | - | ABCC2 or ABCB1 | 17470524, 16258024 Closed in the default model.
uptake of 2-hydroxy-atorvastatin-acid into hepatocytes | HCO3- [cytosol] + 2-hydroxy-atorvastatin-acid / ortho-hydroxy-atorvastatin acid [extracellular] → HCO3- [extracellular] + 2-hydroxy-atorvastatin-acid / ortho-hydroxy-atorvastatin acid [cytosol] | several | - | SLCO1B1 or SLCO2B1 | - Closed in the default model.
efflux of 2-hydroxy-atorvastatin-acid into portal blood | 2-hydroxy-atorvastatin-acid / ortho-hydroxy-atorvastatin acid [cytosol] → 2-hydroxy-atorvastatin-acid / ortho-hydroxy-atorvastatin acid [extracellular] | several | - | - | 14531725, 9804052, 12036392, 18720283 Closed in the default model.
efflux of 2-hydroxy-atorvastatin-lactone into bile | ATP [cytosol] + H2O [cytosol] + 2-hydroxy-atorvastatin-lactone / ortho-hydroxy-atorvastatin lactone [cytosol] → ADP [cytosol] + H+ [cytosol] + Pi [cytosol] + 2-hydroxy-atorvastatin-lactone / ortho-hydroxy-atorvastatin lactone [extracellular] | several | - | ABCC2 or ABCB1 | 17470524, 16258024 Closed in the default model.
uptake of 2-hydroxy-atorvastatin-lactone into hepatocytes | HCO3- [cytosol] + 2-hydroxy-atorvastatin-lactone / ortho-hydroxy-atorvastatin lactone [extracellular] → HCO3- [extracellular] + 2-hydroxy-atorvastatin-lactone / ortho-hydroxy-atorvastatin lactone [cytosol] | several | - | SLCO1B1 or SLCO2B1 | - Closed in the default model.
efflux of 2-hydroxy-atorvastatin-lactone into portal blood | 2-hydroxy-atorvastatin-lactone / ortho-hydroxy-atorvastatin lactone [cytosol] → 2-hydroxy-atorvastatin-lactone / ortho-hydroxy-atorvastatin lactone [extracellular] | several | - | - | 14531725, 9804052, 12036392, 18720283 Closed in the default model.
oxidation of atorvastatin acid to 4-hydroxy-atorvastatin-acid in hepatocytes | H+ + NADPH + O2 + atorvastatin-acid → H2O + NADP+ + 4-hydroxy-atorvastatin-acid / para-hydroxy-atorvastatin acid | endoplasmic reticulum | 1.14.13.-, 1.14.14.1 | CYP3A5 or CYP2C8 or CYP3A4 | 14531725, 9804052, 12036392, 15998357, 16388406, 18720283 Closed in the default model.
4HATVACIDitr | 4-hydroxy-atorvastatin-acid / para-hydroxy-atorvastatin acid [endoplasmic reticulum] → 4-hydroxy-atorvastatin-acid / para-hydroxy-atorvastatin acid [cytosol] | several | - | - | - Closed in the default model.
glucuronidation of atorvastatin to atorvastatin acyl glucuronide (G2) in hepatocytes | UDP-glucuronate + atorvastatin-acid → UDP + atorvastatin-acyl-glucuronide / G2 | endoplasmic reticulum | 2.4.1.17 | UGT2B7 or UGT1A1 or UGT1A8 or UGT1A3 or UGT1A4 | 17470524 Closed in the default model.
spontaneous conversion of glucuronide (G2) to lactone form of atorvastatin | atorvastatin-acyl-glucuronide / G2 → glucuronate + atorvastatin-lactone | endoplasmic reticulum | - | - | 17470524 Closed in the default model.
glucuronidation of atorvastatin to atorvastatin ether glucuronide (G1) in hepatocytes | 2 UDP-glucuronate + atorvastatin-acid → 2 H+ + 2 UDP + atorvastatin-ether-glucuronide -G1 | endoplasmic reticulum | 2.4.1.17 | UGT1A9 or UGT1A3 or UGT1A4 | 17470524 Closed in the default model.
spontaneous conversion of atorvastatin ether glucuronide (G1) to atorvastatin-acid | 2 H2O + atorvastatin-ether-glucuronide -G1 → 2 glucuronate + atorvastatin-acid | endoplasmic reticulum | - | - | 17470524 Closed in the default model.
passive diffusion of atorvastatin into enterocytes | atorvastatin-acid [extracellular] → atorvastatin-acid [cytosol] | several | - | - | 21710988, 14531725 Closed in the default model.
exit of rosuvastatin into hepatic vein | rosuvastatin [cytosol] → rosuvastatin [extracellular] | several | - | - | 11256847, 14693307 Closed in the default model.
RSVitr | rosuvastatin [cytosol] → rosuvastatin [endoplasmic reticulum] | several | - | - | - Closed in the default model.
demethylation of rosuvastatin in hepatocytes | H+ + NADPH + O2 + 2 SAH + rosuvastatin → H2O2 + NADP+ + 2 SAM + N-desmethyl-rosuvastatin | endoplasmic reticulum | 1.14.13.- | CYP2C9 or CYP2C19 | 14693307, 11256847, 22108655 Closed in the default model.
glucuronidation of rosuvastatin in hepatocytes | 2 UDP-glucuronate + rosuvastatin → 2 UDP + rosuvastatin-glucuronide | endoplasmic reticulum | - | - | 14693307, 11256847, 22108655 Closed in the default model.
spontaneous conversion to rosuvastatin-5S-lactone in hepatocytes | rosuvastatin-glucuronide → 2 glucuronate + rosuvastatin-5S-lactone | endoplasmic reticulum | - | - | 14693307, 11256847, 22108655, 11950779, 15801541 Closed in the default model.
beta-glucuronidase of rosuvastatin-glucuronide in hepatocytes | 2 H2O + rosuvastatin-glucuronide → 2 glucuronate + 2 H+ + rosuvastatin | endoplasmic reticulum | - | - | 14693307, 11256847, 22108655, 11950779, 15801541 Closed in the default model.
efflux of thiomethyl-sulphoxide-acetaminophen-glucuronide into hepatic vein | ATP [cytosol] + H2O [cytosol] + thiomethyl-sulphoxide-acetaminophen-glucuronide [cytosol] → ADP [cytosol] + H+ [cytosol] + Pi [cytosol] + thiomethyl-sulphoxide-acetaminophen-glucuronide [extracellular] | several | - | - | 1026559, 11215692 Closed in the default model.
3ISPVSitr | 3-alpha-iso-pravastatin [endoplasmic reticulum] → 3-alpha-iso-pravastatin [cytosol] | several | - | - | - Closed in the default model.
3OHACMPitr | 3-hydroxy-acetaminophen [cytosol] → 3-hydroxy-acetaminophen [endoplasmic reticulum] | several | - | - | - Closed in the default model.
5OHFVSGLUitr | 5-hydroxy-fluvastatin-glucuronide [cytosol] → 5-hydroxy-fluvastatin-glucuronide [endoplasmic reticulum] | several | - | - | - Closed in the default model.
6CSMVitr | 6'-beta-carboxy-simvastatin-lactone form [cytosol] → 6'-beta-carboxy-simvastatin-lactone form [endoplasmic reticulum] | several | - | - | - Closed in the default model.
6HMSMVitr | 6'-beta-hydroxy-methyl-simvastatin-lactone form [cytosol] → 6'-beta-hydroxy-methyl-simvastatin-lactone form [endoplasmic reticulum] | several | - | - | - Closed in the default model.
6OHFVSitr | 6-hydroxy-fluvastatin [cytosol] → 6-hydroxy-fluvastatin [endoplasmic reticulum] | several | - | - | - Closed in the default model.
6OHFVSGLUitr | 6-hydroxy-fluvastatin-glucuronide [cytosol] → 6-hydroxy-fluvastatin-glucuronide [endoplasmic reticulum] | several | - | - | - Closed in the default model.
AM1ACCSitr | AM1Ac (cyclosporine) [cytosol] → AM1Ac (cyclosporine) [endoplasmic reticulum] | several | - | - | - Closed in the default model.
AM1CGLCitr | AM1c-glucuronide (cyclosporine) [cytosol] → AM1c-glucuronide (cyclosporine) [endoplasmic reticulum] | several | - | - | - Closed in the default model.
CARIBUPGLU_Sitr | S-carboxy ibuprofen glucuronide [cytosol] → S-carboxy ibuprofen glucuronide [endoplasmic reticulum] | several | - | - | - Closed in the default model.
CRVSM31itr | cerivastatin-M31 [cytosol] → cerivastatin-M31 [endoplasmic reticulum] | several | - | - | - Closed in the default model.
DEOXFVSitx | deoxy-fluvastatin-dinor [cytosol] → deoxy-fluvastatin-dinor [peroxisome] | several | - | - | - Closed in the default model.
DESFVSitr | N-desisopropyl-fluvastatin [cytosol] → N-desisopropyl-fluvastatin [endoplasmic reticulum] | several | - | - | - Closed in the default model.
EPOXTACitr | 31-O-Desmethyl,19-Hydroxy,37, 39-Epoxy-tacrolimus [cytosol] → 31-O-Desmethyl,19-Hydroxy,37, 39-Epoxy-tacrolimus [endoplasmic reticulum] | several | - | - | - Closed in the default model.
FVSTETitr | des-isopropyl-dihydro-fluvastatin-tetranor [cytosol] → des-isopropyl-dihydro-fluvastatin-tetranor [endoplasmic reticulum] | several | - | - | - Closed in the default model.
glucuronidation of des-isopropyl-dihydro-fluvastatin-tetranor | UDP-glucuronate + des-isopropyl-dihydro-fluvastatin-tetranor → H+ + UDP + des-isopropyl-dihydro-fluvastatin-tetranor-glucuronide | endoplasmic reticulum | - | - | 8104114 Closed in the default model.
FVSTETGLUitr | des-isopropyl-dihydro-fluvastatin-tetranor-glucuronide [cytosol] → des-isopropyl-dihydro-fluvastatin-tetranor-glucuronide [endoplasmic reticulum] | several | - | - | - Closed in the default model.
GLC3MEACPitr | glucuronide-conjugate of 3-methoxy-acetaminophen [cytosol] → glucuronide-conjugate of 3-methoxy-acetaminophen [endoplasmic reticulum] | several | - | - | - Closed in the default model.
GTACMPitr | glucuronide-thiomethyl-acetaminophen conjugate [cytosol] → glucuronide-thiomethyl-acetaminophen conjugate [endoplasmic reticulum] | several | - | - | - Closed in the default model.
LSTN1GLUCitr | Losartan-N1-glucuronide [cytosol] → Losartan-N1-glucuronide [endoplasmic reticulum] | several | - | - | - Closed in the default model.
LSTNM1itr | Losartan-M1 [cytosol] → Losartan-M1 [endoplasmic reticulum] | several | - | - | - Closed in the default model.
LSTNM2itr | Losartan-M2 [cytosol] → Losartan-M2 [endoplasmic reticulum] | several | - | - | - Closed in the default model.
LSTNM4itr | Losartan-M4 (glucuronide derivative) [cytosol] → Losartan-M4 (glucuronide derivative) [endoplasmic reticulum] | several | - | - | - Closed in the default model.
LSTNM5itr | Losartan-M5 [cytosol] → Losartan-M5 [endoplasmic reticulum] | several | - | - | - Closed in the default model.
NDERSVitr | N-desmethyl-rosuvastatin [cytosol] → N-desmethyl-rosuvastatin [endoplasmic reticulum] | several | - | - | - Closed in the default model.
PTVSTM3itr | pitavastatin-M3 [cytosol] → pitavastatin-M3 [endoplasmic reticulum] | several | - | - | - Closed in the default model.
RSVLACitr | rosuvastatin-5S-lactone [cytosol] → rosuvastatin-5S-lactone [endoplasmic reticulum] | several | - | - | - Closed in the default model.
TMDM3itr | Torasemide-M3 [cytosol] → Torasemide-M3 [endoplasmic reticulum] | several | - | - | - Closed in the default model.
TMDM5itr | Torasemide-M5 [cytosol] → Torasemide-M5 [endoplasmic reticulum] | several | - | - | - Closed in the default model.

Subsystem: Drug metabolism